One subsystem of gapfilled_cpd00254_c0 (C-CoMP-STC/GEM-mit1002), a genome-scale metabolic model of an organism or community that the file does not name: 15 reactions and 10 genes.
The model file names no subsystems; reactions are grouped by the subsystem or pathway that their identifiers have in BiGG, VMH, KEGG or MetaCyc, so a group may be only a fragment of its pathway.

- NADP + 2,3-Dihydroxy-3-methylvalerate <=> NADPH + H+ + (R)-3-Hydroxy-3-methyl-2-oxopentanoate in the cytosol. (R)-2,3-Dihydroxy-3-methylpentanoate:NADP+ oxidoreductase (isomerizing) (EC 1.1.1.86), encoded by 3924.
- Pyruvate + L-Valine <=> L-Alanine + 3-Methyl-2-oxobutanoate in the cytosol. L-Valine:pyruvate aminotransferase (EC 2.6.1.66), encoded by 2260.
- H2O + Acetyl-CoA + 3-Methyl-2-oxobutanoate => CoA + H+ + 2-Isopropylmalate in the cytosol. acetyl-CoA:3-methyl-2-oxobutanoate C-acetyltransferase (thioester-hydrolysing, carboxymethyl-forming) (EC 2.3.3.13, 4.1.3.12), encoded by 925.
- 2-Isopropylmalate <=> H2O + 2-Isopropylmaleate in the cytosol. 2-Isopropylmalate hydro-lyase (EC 4.2.1.33), encoded by (922 and 923) or 923 or 922.
- 3-Isopropylmalate <=> H2O + 2-Isopropylmaleate in the cytosol. 3-Isopropylmalate hydro-lyase (EC 4.2.1.33), encoded by (922 and 923) or 923 or 922.
- NAD + 3-Isopropylmalate <=> NADH + H+ + 2-isopropyl-3-oxosuccinate in the cytosol. 3-Isopropylmalate:NAD+ oxidoreductase (EC 1.1.1.85), encoded by 924.
- H+ + 2-isopropyl-3-oxosuccinate => CO2 + 4MOP in the cytosol. 2-Oxo-4-methyl-3-carboxypentanoate decarboxylation, no gene assigned.
- H2O + NAD + L-Isoleucine <=> NADH + NH3 + H+ + 3MOP in the cytosol. L-Isoleucine:NAD+ oxidoreductase(deaminating) (EC 1.4.1.9), encoded by 1120.
- 2,3-Dihydroxy-3-methylvalerate => H2O + 3MOP in the cytosol. (R)-2,3-Dihydroxy-3-methylpentanoate hydro-lyase (EC 4.2.1.9), encoded by 3920.
- NADH + CO2 + 2-Oxobutyrate <=> NAD + D-erythro-3-Methylmalate in the cytosol. (2R,3S)-3-methylmalate:NAD+ oxidoreductase (EC 1.1.1.85), encoded by 924.
- NADP + 2,3-Dihydroxy-isovalerate <=> NADPH + H+ + 2-Oxo-3-hydroxyisovalerate in the cytosol. (R)-2,3-Dihydroxy-3-methylbutanoate:NADP+ oxidoreductase (isomerizing) (EC 1.1.1.86), encoded by 3924.
- Pyruvate + H+ + 2-Oxobutyrate => CO2 + 2-Aceto-2-hydroxybutanoate in the cytosol. pyruvate:2-oxobutanoate acetaldehydetransferase (decarboxylating) (EC 2.2.1.6), encoded by 487 or 488.
- 2 Pyruvate + H+ => CO2 + (2S)-2-hydroxy-2-methyl-3-oxobutanoate in the cytosol. pyruvate:pyruvate acetaldehydetransferase (decarboxylating) (EC 2.2.1.6, 4.1.3.18), no gene assigned.
- H2O + Pyruvate + Acetyl-CoA => CoA + H+ + D-Citramalate in the cytosol. rxn05109 (EC 2.3.1.182), no gene assigned.
- D-Citramalate <=> H2O + Citraconate in the cytosol. (R)-2-Methylmalate hydro-lyase (EC 4.2.1.35), no gene assigned.

Subsystem: Valine, leucine and isoleucine biosynthesis